Organism: Rattus norvegicus
Category: Metabolite Pathway / Metabolic
Propagated by homology from SMP0025552

## Summary
A triglyceride (TG, triacylglycerol, TAG, or triacylglyceride) is an ester derived from glycerol and three fatty acids. Triglycerides are the main constituents of body fat in humans and other animals, as well as vegetable fat. They are also present in the blood to enable the bidirectional transference of adipose fat and blood glucose from the liver, and are a major component of human skin oils. (Wikipedia) De novo biosynthesis of triglycerides is also known as the phosphatidic acid pathway, and it is mainly associated with the liver and adipose tissue. All membrane-localized enzymes are coloured dark green in the image. First, dihydroxyacetone phosphate (or glycerone phosphate) from glycolysis is used by the cytosolic enzyme glycerol-3-phosphate dehydrogenase [NAD(+)] to synthesize sn-glycerol 3-phosphate. Second, the mitochondrial outer membrane enzyme glycerol-3-phosphate acyltransferase esterifies an acyl-group to the sn-1 position of sn-glycerol 3-phosphate to form 1-acyl-sn-glycerol 3-phosphate (lysophosphatidic acid or LPA). The next three steps are localized to the endoplasmic reticulum membrane. The enzyme 1-acyl-sn-glycerol-3-phosphate acyltransferase converts LPA into phosphatidic acid (1,2-diacyl-sn-glycerol 3-phosphate) by esterifying an acyl-group to the sn-2 position of the glycerol backbone. Next, magnesium-dependent phosphatidate phosphatase catalyzes the conversion of phosphatidic acid into diacylglycerol. Last, the enzyme diacylglycerol O-acyltransferase synthesizes triacylglycerol from diacylglycerol and a fatty acyl-CoA.

## Proteins
Glycerol-3-phosphate dehydrogenase [NAD(+)], cytoplasmic (Gpd1, Q5I0F4)

## Metabolites
Coenzyme A; DG(22:5(4Z,7Z,10Z,13Z,16Z)/18:3(6Z,9Z,12Z)/0:0); Dihydroxyacetone phosphate; Eicosapentaenoyl-CoA; Glycerol 3-phosphate; Hydrogen Ion; LysoPA(22:5(4Z,7Z,10Z,13Z,16Z)/0:0); NAD; NADH; Osbondoyl-CoA; PA(22:5(4Z,7Z,10Z,13Z,16Z)/18:3(6Z,9Z,12Z)); Phosphate; TG(22:5(4Z,7Z,10Z,13Z,16Z)/18:3(6Z,9Z,12Z)/20:5(5Z,8Z,11Z,14Z,17Z)); Water; γ-Linolenoyl-CoA

## Reactions among these elements
1. Dihydroxyacetone phosphate + NADH => Glycerol 3-phosphate + NAD; catalysed by Glycerol-3-phosphate dehydrogenase [NAD(+)], cytoplasmic
2. Osbondoyl-CoA + Glycerol 3-phosphate => Coenzyme A + LysoPA(22:5(4Z,7Z,10Z,13Z,16Z)/0:0); catalysed by Glycerol-3-phosphate acyltransferase (Gpat2)
3. LysoPA(22:5(4Z,7Z,10Z,13Z,16Z)/0:0) + γ-Linolenoyl-CoA => Coenzyme A + PA(22:5(4Z,7Z,10Z,13Z,16Z)/18:3(6Z,9Z,12Z)); catalysed by 1-Acyl-sn-glycerol-3-phosphate acyltransferase
4. PA(22:5(4Z,7Z,10Z,13Z,16Z)/18:3(6Z,9Z,12Z)) + Water => DG(22:5(4Z,7Z,10Z,13Z,16Z)/18:3(6Z,9Z,12Z)/0:0) + Phosphate; catalysed by Phosphatidate phosphatase
5. DG(22:5(4Z,7Z,10Z,13Z,16Z)/18:3(6Z,9Z,12Z)/0:0) + Eicosapentaenoyl-CoA => TG(22:5(4Z,7Z,10Z,13Z,16Z)/18:3(6Z,9Z,12Z)/20:5(5Z,8Z,11Z,14Z,17Z)) + Coenzyme A; catalysed by Diacylglycerol O-acyltransferase

## References
PMID 15057822, PMID 22673903

Pathway: De Novo Triacylglycerol Biosynthesis TG(22:5(4Z,7Z,10Z,13Z,16Z)/18:3(6Z,9Z,12Z)/20:5(5Z,8Z,11Z,14Z,17Z)) (SMP0174073)